Gut microbiome atlas model msp_0062: Steroid hormone biosynthesis
Organism: Odoribacter splanchnicus (metagenomic species pangenome msp_0062)
8 reactions.
The model file names no subsystems; reactions are grouped by the subsystem or pathway that their identifiers have in BiGG, VMH, KEGG or MetaCyc, so a group may be only a fragment of its pathway.

1. Testosterone:NAD+ oxidoreductase, EC 1.1.1.51, 1.1.1.63, 1.1.1.239
   NADH + H+ + Androstenedione -> NAD + Testosterone  (cytosol)

2. Estrone 3-sulfate sulfohydrolase, EC 3.1.6.1
   H2O + Estrone 3-sulfate -> Sulfate + H+ + Estrone  (cytosol)

3. Estradiol-17beta:NAD+ 17-oxidoreductase, EC 1.1.1.51, 1.1.1.62
   NADH + H+ + Estrone -> NAD + Estradiol  (cytosol)

4. Estradiol-17beta:NADP+ 17-oxidoreductase, EC 1.1.1.51, 1.1.1.62
   NADPH + H+ + Estrone -> NADP + Estradiol  (cytosol)

5. Estriol:NAD+ 17-oxidoreductase, EC 1.1.1.62
   NADH + H+ + 16alpha-Hydroxyestrone -> NAD + Estriol  (cytosol)

6. Estriol:NADP+ 17-oxidoreductase, EC 1.1.1.62
   NADP + Estriol <-> NADPH + H+ + 16alpha-Hydroxyestrone  (cytosol)

7. 11beta,17beta-dihydroxy-4-androsten-3-one:NAD+ 17-oxidoreductase, EC 1.1.1.62
   NADH + H+ + 4-Androsten-11beta-ol-3,17-dione -> NAD + 11beta-Hydroxytestosterone  (cytosol)

8. 11beta,17beta-dihydroxy-4-androsten-3-one:NADP+ 17-oxidoreductase, EC 1.1.1.62
   NADP + 11beta-Hydroxytestosterone <-> NADPH + H+ + 4-Androsten-11beta-ol-3,17-dione  (cytosol)